pyrimidine conversions in Bifidobacterium longum NCC2705
Subsystem of Bifidobacterium_longum_NCC2705_SEED_model (yw595/SEED), a genome-scale metabolic model of Bifidobacterium longum NCC2705. It holds 14 reactions and 8 genes.

1. 5-Methylcytosine aminohydrolase (rxn01025), EC 3.5.4.1
   H2O + H+ + 5-Methylcytosine -> NH3 + Thymine  (cytosol)
   Genes: peg.11

2. 2'-Deoxycytidine 5'-monophosphate phosphohydrolase (rxn01218), EC 3.1.3.5
   H2O + dCMP -> Phosphate + H+ + Deoxycytidine  (cytosol)
   Genes: peg.15

3. 5,10-Methylenetetrahydrofolate:dUMP C-methyltransferase (rxn01520), EC 2.1.1.45
   5-10-Methylenetetrahydrofolate + dUMP -> dTMP + Dihydrofolate  (cytosol)
   Genes: peg.1583

4. ATP:dTMP phosphotransferase (rxn01513), EC 2.7.4.9
   ATP + dTMP <-> ADP + dTDP  (cytosol)
   Genes: peg.446

5. Thymidylate 5'-phosphohydrolase (rxn01145), EC 3.1.3.5
   H2O + dTMP -> Phosphate + H+ + Thymidine  (cytosol)
   Genes: peg.15

6. TRDR (rxn05289), EC 1.8.1.9
   NADPH + H+ + trdox <-> NADP + trdrd  (cytosol)
   Genes: peg.602

7. dCTP aminohydrolase (rxn01672), EC 3.5.4.13
   H2O + H+ + dCTP -> NH3 + dUTP  (cytosol)
   Genes: peg.1437

8. Cytosine aminohydrolase (rxn00717), EC 3.5.4.1
   H2O + H+ + Cytosine -> NH3 + Uracil  (cytosol)
   Genes: peg.11

9. UMP:pyrophosphate phosphoribosyltransferase (rxn00711), EC 2.4.2.9
   Uracil + PRPP -> PPi + UMP  (cytosol)
   Genes: peg.1186

10. Uridine 5'-monophosphate phosphohydrolase (rxn00708), EC 3.1.3.5
   H2O + UMP -> Phosphate + H+ + Uridine  (cytosol)
   Genes: peg.15

11. Cytidine-5'-monophosphate phosphohydrolase (rxn00363), EC 3.1.3.5
   H2O + CMP -> Phosphate + H+ + Cytidine  (cytosol)
   Genes: peg.15

12. UTP:ammonia ligase(ADP-forming) (rxn00410), EC 6.3.4.2
   ATP + NH3 + UTP <-> ADP + Phosphate + CTP + 2 H+  (cytosol)
   Genes: peg.818

13. CTP aminohydrolase (rxn00407), EC 3.5.4.13
   H2O + CTP + H+ -> NH3 + UTP  (cytosol)
   Genes: peg.1437

14. UTP:ammonia ligase(ADP-forming) (rxn00412), EC 6.3.4.2
   H2O + ATP + L-Glutamine + UTP -> ADP + Phosphate + L-Glutamate + CTP + 2 H+  (cytosol)
   Genes: peg.818